Cardiolipin Biosynthesis CL(i-13:0/a-17:0/i-22:0/i-22:0)[rac] (SMP0421435)

Organism: Mus musculus
Category: Metabolite Pathway / Metabolic

Description
Cardiolipin (CL) is an important component of the inner mitochondrial membrane where it constitutes about 20% of the total lipid composition. It is essential for the optimal function of numerous enzymes that are involved in mitochondrial energy metabolism (Wikipedia). Cardiolipin biosynthesis occurs mainly in the mitochondria, but there also exists an alternative synthesis route for CDP-diacylglycerol that takes place in the endoplasmic reticulum. This second route may supplement this pathway. All membrane-localized enzymes are coloured dark green in the image. First, dihydroxyacetone phosphate (or glycerone phosphate) from glycolysis is used by the cytosolic enzyme glycerol-3-phosphate dehydrogenase [NAD(+)] to synthesize sn-glycerol 3-phosphate. Second, the mitochondrial outer membrane enzyme glycerol-3-phosphate acyltransferase esterifies an acyl-group to the sn-1 position of sn-glycerol 3-phosphate to form 1-acyl-sn-glycerol 3-phosphate (lysophosphatidic acid or LPA). Third, the enzyme 1-acyl-sn-glycerol-3-phosphate acyltransferase converts LPA into phosphatidic acid (PA or 1,2-diacyl-sn-glycerol 3-phosphate) by esterifying an acyl-group to the sn-2 position of the glycerol backbone. PA is then transferred to the inner mitochondrial membrane to continue cardiolipin synthesis. Fourth, magnesium-dependent phosphatidate cytidylyltransferase catalyzes the conversion of PA into CDP-diacylglycerol. Fifth, CDP-diacylglycerol--glycerol-3-phosphate 3-phosphatidyltransferase synthesizes phosphatidylglycerophosphate (PGP). Sixth, phosphatidylglycerophosphatase and protein-tyrosine phosphatase dephosphorylates PGP to form phosphatidylglycerol (PG). Last, cardiolipin synthase catalyzes the synthesis of cardiolipin by transferring a phosphatidyl group from a second CDP-diacylglycerol to PG. It requires a divalent metal cation cofactor.

References
PMID 3027100, PMID 3755721, PMID 3015943, PMID 1721057, PMID 16682971, PMID 16141072